metaCycRxns (SysBioChalmers/RAVEN): gamma-resorcylate degradation I
Organism: an organism or community that the file does not name
4 reactions.

1. RXN-17555, EC 4.1.1.103
   2,6-dihydroxybenzoate + H+ ⇌ CO2 + Resorcin

2. R307-RXN, EC 1.14.14.27
   Resorcin + FADH2 + O2 → Hydroxyquinol + FAD + H+ + H2O

3. Benzene-1,2,4-triol:oxygen 1,2-oxidoreductase (decyclizing), EC 1.13.11.37
   Hydroxyquinol + O2 → Maleylacetate + 2 H+

4. 3-oxoadipate:NAD+ oxidoreductase, EC 1.3.1.32
   Maleylacetate + NADH-P-OR-NOP + H+ → 3-Oxoadipate + NAD(P)+